SRR9205593.asm1 (Gibbons-Lab/2021_microbiome_course_data): Methylglyoxal Metabolism
Organism: an organism or community that the file does not name
6 reactions and 12 genes.
The model file names no subsystems; reactions are grouped by the subsystem or pathway that their identifiers have in BiGG, VMH, KEGG or MetaCyc, so a group may be only a fragment of its pathway.

reaction | equation | compartment | EC | gene rule | PMID
Methylglyoxal synthase | Dihydroxyacetone phosphate → Methylglyoxal + Phosphate | cytosol | 4.2.3.3 | k141_31_38 (can also be spontaneous) | -
Aldose reductase (methylglyoxal) | H+ + Methylglyoxal + Nicotinamide adenine dinucleotide phosphate - reduced → Acetol cytosol + Nicotinamide adenine dinucleotide phosphate | cytosol | 1.1.1.- | k141_11_62 or k141_37_41 or k141_44_152 or k141_45_21 or k141_72_26 or k141_72_55 or k141_94_18 | -
D-Lactaldehyde:NAD+ 1-oxidoreductase | H+ + Methylglyoxal + Nicotinamide adenine dinucleotide - reduced → D-Lactaldehyde + Nicotinamide adenine dinucleotide | cytosol | 1.1.1.78, 1.1.1.79 | k141_20_11 or k141_37_41 | -
Lacaldehyde reductase (R-propane-1,2-diol forming) | H+ + D-Lactaldehyde + Nicotinamide adenine dinucleotide - reduced ⇌ (R)-Propane-1,2-diol + Nicotinamide adenine dinucleotide | cytosol | 1.1.1.77 | k141_28_29 or k141_37_41 | -
Lactoylglutathione lyase | Reduced glutathione + Methylglyoxal → (R)-S-Lactoylglutathione | cytosol | 4.4.1.5 | k141_100_92 | -
Hydroxyacylglutathione hydrolase | H2O + (R)-S-Lactoylglutathione → Reduced glutathione + H+ + D-Lactate | cytosol | 3.1.2.6 | k141_83_42 | -